guanosine nucleotides degradation III in an organism or community that the file does not name
Subsystem of BV (cumbof/muODE), a genome-scale metabolic model of an organism or community that the file does not name. It holds 26 reactions and 3 genes.

1. Adenosine 5'-monophosphate phosphohydrolase, EC 3.1.3.5
   H2O + AMP => Phosphate + Adenosine  (cytosol)
   Genes: CP000139_1_1944

2. Adenosine:phosphate alpha-D-ribosyltransferase, EC 2.4.2.1
   Phosphate + Adenosine <=> Adenine + Ribose 1-phosphate  (cytosol)
   Genes: CP000139_1_1634 or CP000139_1_1714

3. Deoxyadenosine:orthophosphate ribosyltransferase, EC 2.4.2.1
   Phosphate + Deoxyadenosine <=> Adenine + deoxyribose-1-phosphate  (cytosol)
   Genes: CP000139_1_1634 or CP000139_1_1714

4. Deoxyguanosine:orthophosphate ribosyltransferase, EC 2.4.2.1
   Phosphate + Deoxyguanosine <=> Guanine + deoxyribose-1-phosphate  (cytosol)
   Genes: CP000139_1_1634 or CP000139_1_1714

5. guanosine:phosphate alpha-D-ribosyltransferase, EC 2.4.2.1
   Phosphate + Guanosine <=> Ribose 1-phosphate + Guanine  (cytosol)
   Genes: CP000139_1_1634 or CP000139_1_1714

6. inosine:phosphate alpha-D-ribosyltransferase, EC 2.4.2.1
   Phosphate + Inosine <=> Ribose 1-phosphate + HYXN  (cytosol)
   Genes: CP000139_1_1634 or CP000139_1_1714

7. Deoxyinosine:orthophosphate ribosyltransferase, EC 2.4.2.1
   Phosphate + Deoxyinosine <=> HYXN + deoxyribose-1-phosphate  (cytosol)
   Genes: CP000139_1_1634 or CP000139_1_1714

8. deoxyuridine:orthophosphate 2-deoxy-D-ribosyltransferase, EC 2.4.2.1
   Phosphate + Deoxyuridine <=> Uracil + deoxyribose-1-phosphate  (cytosol)
   Genes: CP000139_1_1634 or CP000139_1_1714

9. purine-nucleoside:phosphate ribosyltransferase, EC 2.4.2.1
   Phosphate + Nebularine <=> Ribose 1-phosphate + Purine  (cytosol)
   Genes: CP000139_1_1634 or CP000139_1_1714

10. Cytidine-5'-monophosphate phosphohydrolase, EC 3.1.3.5
   H2O + CMP => Phosphate + Cytidine  (cytosol)
   Genes: CP000139_1_1944

11. Uridine 5'-monophosphate phosphohydrolase, EC 3.1.3.5
   H2O + UMP => Phosphate + Uridine  (cytosol)
   Genes: CP000139_1_1944

12. Inosine 5'-monophosphate phosphohydrolase, EC 3.1.3.5
   H2O + IMP => Phosphate + Inosine  (cytosol)
   Genes: CP000139_1_1944

13. Guanosine 5'-monophosphate phosphohydrolase, EC 3.1.3.5
   H2O + GMP => Phosphate + Guanosine  (cytosol)
   Genes: CP000139_1_1944

14. Thymidylate 5'-phosphohydrolase, EC 3.1.3.5
   H2O + dTMP => Phosphate + Thymidine  (cytosol)
   Genes: CP000139_1_1944

15. 2'-Deoxycytidine 5'-monophosphate phosphohydrolase, EC 3.1.3.5
   H2O + dCMP => Phosphate + Deoxycytidine  (cytosol)
   Genes: CP000139_1_1944

16. 2'-Deoxyguanosine 5'-monophosphate phosphohydrolase, EC 3.1.3.5
   H2O + dGMP => Phosphate + Deoxyguanosine  (cytosol)
   Genes: CP000139_1_1944

17. 2'-Deoxyadenosine 5'-monophosphate phosphohydrolase, EC 3.1.3.5
   H2O + dAMP => Phosphate + Deoxyadenosine  (cytosol)
   Genes: CP000139_1_1944

18. 2'-Deoxyuridine 5'-monophosphate phosphohydrolase, EC 3.1.3.5
   H2O + dUMP => Phosphate + Deoxyuridine  (cytosol)
   Genes: CP000139_1_1944

19. Nicotinamide ribonucleotide phosphohydrolase, EC 3.1.3.5
   H2O + Nicotinamide ribonucleotide => Phosphate + N-Ribosylnicotinamide  (cytosol)
   Genes: CP000139_1_1944

20. N-Ribosylnicotinamide:orthophosphate ribosyltransferase, EC 2.4.2.1
   Phosphate + N-Ribosylnicotinamide => H+ + Ribose 1-phosphate + Nicotinamide  (cytosol)
   Genes: CP000139_1_1634 or CP000139_1_1714

21. Xanthosine 5'-phosphate phosphohydrolase, EC 3.1.3.5
   H2O + XMP => Phosphate + Xanthosine  (cytosol)
   Genes: CP000139_1_1944

22. Xanthosine:orthophosphate ribosyltransferase, EC 2.4.2.1
   Phosphate + Xanthosine => Ribose 1-phosphate + XAN  (cytosol)
   Genes: CP000139_1_1634 or CP000139_1_1714

23. Nicotinate D-ribonucleotide phosphohydrolase, EC 3.1.3.5
   H2O + Nicotinate ribonucleotide => Phosphate + Nicotinate D-ribonucleoside  (cytosol)
   Genes: CP000139_1_1944

24. Nicotinate D-ribonucleoside:orthophosphate ribosyltransferase, EC 2.4.2.1
   Phosphate + Nicotinate D-ribonucleoside => H+ + Ribose 1-phosphate + Niacin  (cytosol)
   Genes: CP000139_1_1634 or CP000139_1_1714

25. 5'-ribonucleotide phosphohydrolase, EC 3.1.3.5
   H2O + 5'-Ribonucleotide => H+ + Phosphate + Ribonucleoside  (cytosol)
   Genes: CP000139_1_1944

26. 5'-nucleotidase (dIMP), EC 3.1.3.5
   H2O + dIMP => Phosphate + Deoxyinosine  (cytosol)
   Genes: CP000139_1_1944